Organism: Citrobacter youngae ATCC 29220
Category: Metabolite Pathway / Metabolic
Propagated by homology from SMP0002076

Description
Most bacteria, including Escherichia coli, are composed of murein which protects and stabilizes the cell wall. Over half of the murein is broken down by Escherichia coli and recycled for the next generation. The main muropeptide is GlcNAc-anhydro-N-acetylmuramic acid (anhMurNAc)-l-Ala-γ-d-Glu-meso-Dap-d-Ala which enters the cytoplasm by AmpG protein. The peptide is then released from the muropeptide. 1,6-Anhydro-N-acetylmuramic acid (anhMurNAc) is recycled by its conversion to N-acetylglucosamine-phosphate (GlcNAc-P). The sugar is phosphorylated by anhydro-N-acetylmuramic acid kinase (AnmK) to produce MurNAc-P. Etherase cleaves MurNAc-P to produce N-acetyl-D-glucosamine 6-phosphate. The product can undergo further degradation or be recycled into peptidoglycan monomers. The pathway's final product is a peptidoglycan biosynthesis precursor, UDP-N-acetyl-α-D-muramate. The enzyme muropeptide ligase (mpl), attaches the recovered Ala-Glu-DAP tripeptide to the precursor UDP-N-acetyl-α-D-muramate to return to the peptide to the peptidoglycan biosynthetic pathway to synthesize the cell wall.

Pathway: 1,6-Anhydro-N-acetylmuramic Acid Recycling (SMP0479232, PW501163)